One subsystem of AGORA2 Salmonella enterica subsp enterica serovar Typhi str E98 3139, a genome-scale metabolic model of Salmonella enterica subsp enterica serovar Typhi str E98 3139, version 2.01: 6 reactions and 9 genes.

- ATP + D-Galactose -> ADP + D-galactopyranose 1-phosphate + proton in the cytosol. Galactokinase (EC 2.7.1.6), encoded by Salmonellentericaenterica_010200016347. MetaNetX MNXR32659.
- D-galactopyranose 1-phosphate + proton + UTP <-> Diphosphate + UDP-D-galactose(2-) in the cytosol. Galactose-1-Phosphate Uridylyltransferase (EC 2.7.7.10, 2.7.7.64), encoded by Salmonellentericaenterica_010200016352. Rhea 14212; KEGG R00502; MetaNetX MNXR100014.
- UDPglucose <-> UDP-D-galactose(2-) in the cytosol. UDPglucose 4-Epimerase (EC 5.1.3.2), encoded by Salmonellentericaenterica_010200016562 or Salmonellentericaenterica_010200016407 or Salmonellentericaenterica_010200016357. KEGG R00291; MetaNetX MNXR105057.
- D-galactopyranose 1-phosphate + UDPglucose <-> D-Glucose 1-phosphate + UDP-D-galactose(2-) in the cytosol. UDPglucose-Hexose-1-Phosphate Uridylyltransferase (EC 2.7.7.12), no gene assigned. KEGG R00955; MetaNetX MNXR105090.
- D-Glucose 1-phosphate + proton + UTP <-> Diphosphate + UDPglucose in the cytosol. UTP-Glucose-1-Phosphate Uridylyltransferase (EC 2.7.7.9), encoded by Salmonellentericaenterica_010200000075 or Salmonellentericaenterica_010200015731. MetaNetX MNXR69105.
- Galactitol 1-phosphate + Nicotinamide adenine dinucleotide <-> proton + Nicotinamide adenine dinucleotide - reduced + D-Tagatose 6-phosphate in the cytosol. Galactitol-1-phosphate dehydrogenase (EC 1.1.1.251), encoded by Salmonellentericaenterica_010200017442 or Salmonellentericaenterica_010200006601. MetaNetX MNXR2713.

Genes: Salmonellentericaenterica_010200016347, Salmonellentericaenterica_010200016352, Salmonellentericaenterica_010200000075, Salmonellentericaenterica_010200015731, Salmonellentericaenterica_010200017442, Salmonellentericaenterica_010200006601, Salmonellentericaenterica_010200016562, Salmonellentericaenterica_010200016407, Salmonellentericaenterica_010200016357

Subsystem: Galactose metabolism